# Cardiolipin Biosynthesis CL(10:0/11:0/13:0/16:0) (SMP0597772)

Organism: Rattus norvegicus
Category: Metabolite Pathway / Metabolic
Propagated by homology from SMP0175938

## Description
Cardiolipin (CL) is an important component of the inner mitochondrial membrane where it constitutes about 20% of the total lipid composition. It is essential for the optimal function of numerous enzymes that are involved in mitochondrial energy metabolism (Wikipedia). Cardiolipin biosynthesis occurs mainly in the mitochondria, but there also exists an alternative synthesis route for CDP-diacylglycerol that takes place in the endoplasmic reticulum. This second route may supplement this pathway. All membrane-localized enzymes are coloured dark green in the image. First, dihydroxyacetone phosphate (or glycerone phosphate) from glycolysis is used by the cytosolic enzyme glycerol-3-phosphate dehydrogenase [NAD(+)] to synthesize sn-glycerol 3-phosphate. Second, the mitochondrial outer membrane enzyme glycerol-3-phosphate acyltransferase esterifies an acyl-group to the sn-1 position of sn-glycerol 3-phosphate to form 1-acyl-sn-glycerol 3-phosphate (lysophosphatidic acid or LPA). Third, the enzyme 1-acyl-sn-glycerol-3-phosphate acyltransferase converts LPA into phosphatidic acid (PA or 1,2-diacyl-sn-glycerol 3-phosphate) by esterifying an acyl-group to the sn-2 position of the glycerol backbone. PA is then transferred to the inner mitochondrial membrane to continue cardiolipin synthesis. Fourth, magnesium-dependent phosphatidate cytidylyltransferase catalyzes the conversion of PA into CDP-diacylglycerol. Fifth, CDP-diacylglycerol--glycerol-3-phosphate 3-phosphatidyltransferase synthesizes phosphatidylglycerophosphate (PGP). Sixth, phosphatidylglycerophosphatase and protein-tyrosine phosphatase dephosphorylates PGP to form phosphatidylglycerol (PG). Last, cardiolipin synthase catalyzes the synthesis of cardiolipin by transferring a phosphatidyl group from a second CDP-diacylglycerol to PG. It requires a divalent metal cation cofactor.

## References
PMID 15057822, PMID 22673903, PMID 15489334, PMID 15632090